Model Exported from COBRA Toolbox (hongzhonglu/yeast_GEM_multi_omics_analysis): Transport [vm, ce]
Organism: Saccharomyces cerevisiae S288C
8 reactions.

1. 1-phosphatidyl-1D-myo-inositol 3,5-bisphosphate (1-16:0, 2-16:1) transport, vacuolar membrane-cell envelope (r_3949)
   1-phosphatidyl-1D-myo-inositol 3,5-bisphosphate (1-16:0, 2-16:1) (s_3416) ⇌ 1-phosphatidyl-1D-myo-inositol 3,5-bisphosphate (1-16:0, 2-16:1) (s_3592)  (cytoplasm)

2. 1-phosphatidyl-1D-myo-inositol 3,5-bisphosphate (1-16:1, 2-16:1) transport, vacuolar membrane-cell envelope (r_3950)
   1-phosphatidyl-1D-myo-inositol 3,5-bisphosphate (1-16:1, 2-16:1) (s_3417) ⇌ 1-phosphatidyl-1D-myo-inositol 3,5-bisphosphate (1-16:1, 2-16:1) (s_3593)  (cytoplasm)

3. 1-phosphatidyl-1D-myo-inositol 3,5-bisphosphate (1-18:0, 2-16:1) transport, vacuolar membrane-cell envelope (r_3951)
   1-phosphatidyl-1D-myo-inositol 3,5-bisphosphate (1-18:0, 2-16:1) (s_3418) ⇌ 1-phosphatidyl-1D-myo-inositol 3,5-bisphosphate (1-18:0, 2-16:1) (s_3594)  (cytoplasm)

4. 1-phosphatidyl-1D-myo-inositol 3,5-bisphosphate (1-18:1, 2-16:1) transport, vacuolar membrane-cell envelope (r_3952)
   1-phosphatidyl-1D-myo-inositol 3,5-bisphosphate (1-18:1, 2-16:1) (s_3419) ⇌ 1-phosphatidyl-1D-myo-inositol 3,5-bisphosphate (1-18:1, 2-16:1) (s_3595)  (cytoplasm)

5. 1-phosphatidyl-1D-myo-inositol 3,5-bisphosphate (1-16:0, 2-18:1) transport, vacuolar membrane-cell envelope (r_3953)
   1-phosphatidyl-1D-myo-inositol 3,5-bisphosphate (1-16:0, 2-18:1) (s_3420) ⇌ 1-phosphatidyl-1D-myo-inositol 3,5-bisphosphate (1-16:0, 2-18:1) (s_3596)  (cytoplasm)

6. 1-phosphatidyl-1D-myo-inositol 3,5-bisphosphate (1-16:1, 2-18:1) transport, vacuolar membrane-cell envelope (r_3954)
   1-phosphatidyl-1D-myo-inositol 3,5-bisphosphate (1-16:1, 2-18:1) (s_3421) ⇌ 1-phosphatidyl-1D-myo-inositol 3,5-bisphosphate (1-16:1, 2-18:1) (s_3597)  (cytoplasm)

7. 1-phosphatidyl-1D-myo-inositol 3,5-bisphosphate (1-18:0, 2-18:1) transport, vacuolar membrane-cell envelope (r_3955)
   1-phosphatidyl-1D-myo-inositol 3,5-bisphosphate (1-18:0, 2-18:1) (s_3422) ⇌ 1-phosphatidyl-1D-myo-inositol 3,5-bisphosphate (1-18:0, 2-18:1) (s_3598)  (cytoplasm)

8. 1-phosphatidyl-1D-myo-inositol 3,5-bisphosphate (1-18:1, 2-18:1) transport, vacuolar membrane-cell envelope (r_3956)
   1-phosphatidyl-1D-myo-inositol 3,5-bisphosphate (1-18:1, 2-18:1) (s_3423) ⇌ 1-phosphatidyl-1D-myo-inositol 3,5-bisphosphate (1-18:1, 2-18:1) (s_3599)  (cytoplasm)